One subsystem of KBase model GCF_000973725.1, a genome-scale metabolic model of Pontibacter korlensis: 21 reactions and 21 genes.
The model file names no subsystems; reactions are grouped by the subsystem or pathway that their identifiers have in BiGG, VMH, KEGG or MetaCyc, so a group may be only a fragment of its pathway.

reaction | equation | compartment | EC | gene rule | PMID
N2-Acetyl-L-ornithine:2-oxoglutarate aminotransferase | 2-Oxoglutarate + N-Acetylornithine <=> L-Glutamate + 2-Acetamido-5-oxopentanoate | cytosol | 2.6.1.11 | PKOR_RS17825 | -
ATP:L-glutamate 5-phosphotransferase | ATP + L-Glutamate <=> ADP + L-Glutamyl 5-phosphate | cytosol | 2.7.2.11 | PKOR_RS17175 | -
L-glutamate-5-semialdehyde:NADP+ 5-oxidoreductase (phosphorylating) | NADPH + H+ + L-Glutamyl 5-phosphate => NADP + Phosphate + L-Glutamate5-semialdehyde | cytosol | 1.2.1.41 | PKOR_RS17180 | -
L-glutamate 5-semialdehyde dehydratase (spontaneous) | L-Glutamate5-semialdehyde => H2O + H+ + 1-Pyrroline-5-carboxylate | cytosol | - | - | -
L-Proline:NADP+ 5-oxidoreductase | NADP + L-Proline <=> NADPH + 2 H+ + 1-Pyrroline-5-carboxylate | cytosol | 1.5.1.2 | PKOR_RS17170 and PKOR_RS17840 | -
L-Proline:NAD+ 5-oxidoreductase | NAD + L-Proline <=> NADH + 2 H+ + 1-Pyrroline-5-carboxylate | cytosol | 1.5.1.2 | PKOR_RS17170 and PKOR_RS17840 | -
L-Ornithine:2-oxo-acid aminotransferase | 2-Oxoglutarate + Ornithine <=> L-Glutamate + L-Glutamate5-semialdehyde | cytosol | 2.6.1.13 | PKOR_RS05365 | -
L-Glutamate 5-semialdehyde:NAD+ oxidoreductase | H2O + NAD + L-Glutamate5-semialdehyde => NADH + L-Glutamate + 2 H+ | cytosol | 1.2.1.88, 1.5.1.12 | PKOR_RS03600 | -
4-Guanidinobutanamide amidohydrolase | H2O + 4-Guanidinobutanamide => NH3 + 4-Guanidinobutanoate | cytosol | 3.5.1.4 | PKOR_RS04925 | -
L-arginine carboxy-lyase (agmatine-forming) | L-Arginine + H+ => CO2 + Agmatine | cytosol | 4.1.1.19 | PKOR_RS11325 | -
Agmatine amidinohydrolase | H2O + Agmatine => Urea + Putrescine | cytosol | 3.5.3.11 | PKOR_RS19405 | -
Agmatine iminohydrolase | H2O + Agmatine => NH3 + N-Carbamoylputrescine | cytosol | 3.5.3.12 | PKOR_RS15950 | -
ATP:N-acetyl-L-glutamate 5-phosphotransferase | ATP + N-Acetyl-L-glutamate <=> ADP + n-acetylglutamyl-phosphate | cytosol | 2.7.2.8 | PKOR_RS17835 | -
N-acetyl-L-glutamate-5-semialdehyde:NADP+ 5-oxidoreductase (phosphrylating) | NADPH + H+ + n-acetylglutamyl-phosphate => NADP + Phosphate + 2-Acetamido-5-oxopentanoate | cytosol | 1.2.1.38 | PKOR_RS17820 | -
L-Arginine amidinohydrolase | H2O + L-Arginine => Ornithine + Urea | cytosol | 3.5.3.1 | PKOR_RS11330 | -
N2-Acetyl-L-ornithine amidohydrolase | H2O + N-Acetylornithine <=> Acetate + Ornithine | cytosol | 3.5.1.14, 3.5.1.16 | PKOR_RS17845 | -
Carbamoyl-phosphate:L-ornithine carbamoyltransferase | Ornithine + Carbamoylphosphate => Phosphate + H+ + Citrulline | cytosol | 2.1.3.3 | PKOR_RS17830 | -
L-ornithine carboxy-lyase (putrescine-forming) | Ornithine + H+ => CO2 + Putrescine | cytosol | 4.1.1.17 | - | -
4-Aminobutyraldehyde:NAD+ oxidoreductase | H2O + NADP + 4-Aminobutanal => NADPH + 2 H+ + GABA | cytosol | 1.2.1.3 | PKOR_RS21605 and PKOR_RS15405 and PKOR_RS18560 | -
4-aminobutanal:NAD+ 1-oxidoreductase | H2O + NAD + 4-Aminobutanal => NADH + 2 H+ + GABA | cytosol | 1.2.1.-, 1.2.1.19, 1.2.1.3 | PKOR_RS21605 and PKOR_RS15405 and PKOR_RS18560 | -
Urea-1-carboxylate amidohydrolase | H2O + 3 H+ + Allophanate => 2 CO2 + 2 NH3 | cytosol | 3.5.1.54 | PKOR_RS21095 and PKOR_RS21090 | -

Subsystem: Arginine and proline metabolism